1_BLASTP (AuReMe/MeneVal): gondoate biosynthesis (anaerobic)
Organism: an organism or community that the file does not name
4 reactions and 6 genes.
The model file names no subsystems; reactions are grouped by the subsystem or pathway that their identifiers have in BiGG, VMH, KEGG or MetaCyc, so a group may be only a fragment of its pathway.

reaction | equation | compartment | EC | gene rule | PMID
3-oxoacyl-[acyl-carrier-protein] synthase I | a malonyl-[acp] + an oleoyl-[acp] + H+ => a soluble [acyl-carrier protein] + an (11Z)-3-oxo-icos-11-enoyl-[acp] + CO2 | cytosol | - | (c1365) or (c2869) or (c1360) | -
3-oxoacyl-[acyl-carrier protein] reductase | NADPH + an (11Z)-3-oxo-icos-11-enoyl-[acp] + H+ => NADP+ + a (3R,11Z)-3-hydroxy-icos-11-enoyl-[acp] | cytosol | - | c1187 | -
3-hydroxydecanoyl-[acyl-carrier-protein] dehydratase | a (3R,11Z)-3-hydroxy-icos-11-enoyl-[acp] => H2O + a (2E,11Z)-icosa-2,11-dienoyl-[acp] | cytosol | - | c1090 | -
Enoyl-[acyl-carrier-protein] reductase (NADH) | a (2E,11Z)-icosa-2,11-dienoyl-[acp] + NADH + H+ => NAD+ + a gondoyl-[acp] | cytosol | - | c1759 | -